Butanoate metabolism in an organism or community that the file does not name
Subsystem of universe_gramneg (cdanielmachado/carveme), a genome-scale metabolic model of an organism or community that the file does not name. It holds 23 reactions.
The model file names no subsystems; reactions are grouped by the subsystem or pathway that their identifiers have in BiGG, VMH, KEGG or MetaCyc, so a group may be only a fragment of its pathway.

1. 3-HYDROXYBUTYRATE-DEHYDROGENASE-RXN (BDH), EC 1.1.1.30
   (R)-3-Hydroxybutanoate + NAD+ <=> Acetoacetate + H+ + NADH  (cytosol)

2. R R  butanediol dehydrogenase (BTDD_RR), EC 1.1.1.4
   R R 2 3 Butanediol + NAD+ <=> R Acetoin + H+ + NADH  (cytosol)

3. Acetoin dehydrogenase (ACTD), EC 1.1.1.303
   R Acetoin + NAD+ => Diacetyl + H+ + NADH  (cytosol)

4. ACTD_1
   Diacetyl + NADH + H+ => R Acetoin + NAD+  (cytosol)

5. Acetoin dehydrogenase (ACTDa)
   R Acetoin + NADP+ => Diacetyl + H+ + NADPH  (cytosol)

6. SAOR
   Diacetyl + NADH + H+ => S-acetoin + NAD+  (cytosol)

7. AAAN
   Acetaldehyde + Acetyl-CoA + H+ + NADH <=> S-acetoin + CoA + NAD+  (cytosol)

8. ARSR
   R Acetoin <=> S-acetoin  (cytosol)

9. Butyrate kinase (BUTKr), EC 2.7.2.7
   ATP + Butyrate (n-C4:0) <=> ADP + Butanoyl phosphate  (cytosol)

10. Phosphate butyryltransferase (PBUTT), EC 2.3.1.19
   Butanoyl-CoA + Phosphate <=> Butanoyl phosphate + CoA  (cytosol)

11. GCCL
   Glutaconyl-CoA => CO2 + Crotonyl-CoA  (cytosol)

12. VACOAI_2
   4 H+ + Vinylacetyl-CoA <=> Crotonyl-CoA  (cytosol)

13. 3-Hydroxybutanoyl-CoA:NADP+ oxidoreductase (HBCO_nadp), EC 1.1.1.157, 1.1.1.35
   Acetoacetyl-CoA + H+ + NADPH <=> (S)-3-Hydroxybutanoyl-CoA + NADP+  (cytosol)

14. HCO3 equilibration reaction (HCO3E), EC 4.2.1.1
   CO2 + H2O <=> H+ + Bicarbonate  (cytosol)

15. HMGL_2
   Hydroxymethylglutaryl CoA => Acetoacetate + Acetyl-CoA  (cytosol)

16. A4HBCT
   Acetyl-CoA + 4-hydroxybutyrate => 4-Hydroxybutanoyl-CoA + Acetate + H+  (cytosol)

17. 4-hydroxybutanoyl-CoA dehydratase (4HBCOAH)
   4-Hydroxybutanoyl-CoA => H2O + Vinylacetyl-CoA  (cytosol)

18. SSAH
   2 H+ + NADH + Succinic semialdehyde <=> 4-hydroxybutyrate + NAD+  (cytosol)

19. T2ECR
   Crotonoyl-CoA + H+ + NADPH => Butanoyl-CoA + NADP+  (cytosol)

20. BNOCA
   Butanoyl-CoA + H+ + NADPH => Butanal + CoA + NADP+  (cytosol)

21. Butanol synthase (BTS), EC 1.1.1.-
   Butanal + H+ + NADH <=> 1-Butanol + NAD+  (cytosol)

22. Butanol synthase (NADPH) (BTS_nadph), EC 1.1.1.-, 1.1.1.1, 1.1.1.188, 1.1.1.2, 1.1.1.21
   Butanal + H+ + NADPH => 1-Butanol + NADP+  (cytosol)

23. Butyryl-coA reductase (NADH) (BTCOARx), EC 1.2.1.10, 1.2.1.57, 1.2.1.87
   Butanoyl-CoA + H+ + NADH => Butanal + CoA + NAD+  (cytosol)